folate polyglutamylation in an organism or community that the file does not name
Subsystem of output (mishakula-group/BioEMMA_article), a genome-scale metabolic model of an organism or community that the file does not name. It holds 7 reactions and 2 genes.

1. 7,8-dihydropteroate:L-glutamate ligase (ADP-forming) (rxn01603_c0), EC 6.3.2.12
   ATP + L-Glutamate + Dihydropteroate => Phosphate + H+ + ADP + Dihydrofolate  (cytosol)
   Genes: BJKHBEAE_00989

2. Tetrahydrofolate:L-glutamate gamma-ligase (ADP-forming) (rxn00689_c0), EC 6.3.2.17
   ATP + L-Glutamate + Tetrahydrofolate => Phosphate + H+ + ADP + THF-L-glutamate  (cytosol)
   Genes: BJKHBEAE_00989

3. Formate:tetrahydrofolate ligase (ADP-forming) (rxn00690_c0), EC 6.3.4.3
   ATP + Formate + Tetrahydrofolate => Phosphate + ADP + 10-Formyltetrahydrofolate  (cytosol)

4. 10-Formyltetrahydrofolate:L-glutamate ligase (ADP-forming) (rxn01210_c0), EC 6.3.2.12
   ATP + L-Glutamate + 10-Formyltetrahydrofolate => Phosphate + H+ + ADP + 10-Formyl-THF-L-glutamate  (cytosol)
   Genes: BJKHBEAE_00989

5. 10-Formyltetrahydrofolyl L-glutamate:L-glutamate gamma-ligase (ADP-forming) (rxn06882_c0), EC 6.3.2.17
   ATP + L-Glutamate + 10-Formyl-THF-L-glutamate => Phosphate + H+ + ADP + 10-Formyl-THF-polyglutamate  (cytosol)
   Genes: BJKHBEAE_00989

6. 5,10-Methylenetetrahydrofolate:glycine hydroxymethyltransferase (rxn00692_c0), EC 2.1.2.1
   H2O + Glycine + 5-10-Methylenetetrahydrofolate <=> L-Serine + Tetrahydrofolate  (cytosol)
   Genes: BJKHBEAE_01153

7. 5,10-methylenetetrahydromethanopterin:glycine hydroxymethyltransferase (rxn15964_c0), EC 2.1.2.1
   L-Serine + H4MPT => H2O + Glycine + 5,10-Methylenetetrahydromethanopterin  (cytosol)
   Genes: BJKHBEAE_01153 Closed in the default model.